The Consensus Genome-Scale Metabolic Model of Yeast (hongzhonglu/digital_cell_course): Terpenoid backbone biosynthesis
Organism: Saccharomyces cerevisiae S288C
11 reactions and 8 genes.

1. hydroxymethylglutaryl CoA reductase (r_0558), EC 1.1.1.34
   3-hydroxy-3-methylglutaryl-CoA + 2 H+ + 2 NADPH => (R)-mevalonate + CoA + 2 NADP(+)  (cytoplasm)
   Genes: HMG2 [YLR450W] or HMG1 [YML075C]
   KEGG R02082; MetaNetX MNXR107304
   Note: alternative MetaNetX ID MNXR100659 (PR #220)

2. mevalonate kinase (atp) (r_0735), EC 2.7.1.36
   (R)-mevalonate + ATP => (R)-5-phosphomevalonic acid + ADP + H+  (cytoplasm)
   Genes: ERG12 [YMR208W]
   KEGG R02245; MetaNetX MNXR101495

3. phosphomevalonate kinase (r_0904), EC 2.7.4.2
   (R)-5-phosphomevalonic acid + ATP => (R)-5-diphosphomevalonic acid + ADP  (cytoplasm)
   Genes: ERG8 [YMR220W]
   KEGG R03245; MetaNetX MNXR103043

4. mevalonate pyrophoshate decarboxylase (r_0739), EC 4.1.1.33
   (R)-5-diphosphomevalonic acid + ATP => ADP + CO2 + isopentenyl diphosphate + phosphate  (cytoplasm)
   Genes: MVD1 [YNR043W]
   KEGG R01121; MetaNetX MNXR97776

5. dimethylallyltranstransferase (r_0355), EC 2.5.1.1, 2.5.1.10
   isopentenyl diphosphate + prenyl diphosphate(3-) => diphosphate + geranyl diphosphate  (cytoplasm)
   Genes: ERG20 [YJL167W]
   KEGG R01658; MetaNetX MNXR97512

6. geranyltranstransferase (r_0462), EC 2.5.1.1, 2.5.1.10
   geranyl diphosphate + isopentenyl diphosphate => farnesyl diphosphate + diphosphate  (cytoplasm)
   Genes: ERG20 [YJL167W]
   KEGG R02003; MetaNetX MNXR99634

7. isopentenyl-diphosphate D-isomerase (r_0667), EC 5.3.3.2
   isopentenyl diphosphate <=> prenyl diphosphate(3-)  (cytoplasm)
   Genes: IDI1 [YPL117C]
   KEGG R01123; MetaNetX MNXR100796

8. mevalonate kinase (ctp) (r_0736), EC 2.7.1.36
   (R)-mevalonate + CTP => (R)-5-phosphomevalonic acid + CDP + H+  (cytoplasm)
   Genes: ERG12 [YMR208W]
   MetaNetX MNXR101496

9. mevalonate kinase (gtp) (r_0737), EC 2.7.1.36
   (R)-mevalonate + GTP => (R)-5-phosphomevalonic acid + GDP + H+  (cytoplasm)
   Genes: ERG12 [YMR208W]
   MetaNetX MNXR101497

10. mevalonate kinase (UTP) (r_0738), EC 2.7.1.36
   (R)-mevalonate + UTP => (R)-5-phosphomevalonic acid + H+ + UDP  (cytoplasm)
   Genes: ERG12 [YMR208W]
   MetaNetX MNXR101498

11. hydroxymethylglutaryl CoA synthase (r_0560), EC 2.3.3.10
   acetoacetyl-CoA + acetyl-CoA + H2O => 3-hydroxy-3-methylglutaryl-CoA + CoA + H+  (mitochondrion)
   Genes: ERG13 [YML126C]
   KEGG R01978; MetaNetX MNXR107257

Genes: ERG20, HMG2, HMG1, ERG13, IDI1, ERG12, MVD1, ERG8